One subsystem of GCF_964251295.1 (pascalaldo/bigg_models_data), a genome-scale metabolic model of an organism or community that the file does not name: 4 reactions and 4 genes.
The model file names no subsystems; reactions are grouped by the subsystem or pathway that their identifiers have in BiGG, VMH, KEGG or MetaCyc, so a group may be only a fragment of its pathway.

reaction | equation | compartment | EC | gene rule | PMID
Anthranilate synthase 2 | Chorismate + Ammonium → Anthranilate + H2O + H+ + Pyruvate | cytosol | 4.1.3.27 | CLOINNGCF_964251295_02645 and CLOINNGCF_964251295_02650 | -
ARNO | L-Arogenate + NAD+ → CO2 + H+ + NADH + L-Tyrosine | cytosol | - | CLOINNGCF_964251295_10915 | -
L-Arogenate hydro-lyase | L-Arogenate → CO2 + H2O + L-Phenylalanine | cytosol | 4.2.1.51, 4.2.1.91 | CLOINNGCF_964251295_10940 | -
C4HP | 3-(4-Hydroxyphenyl)pyruvate + H+ ⇌ 4-Hydroxyphenylacetaldehyde + CO2 | cytosol | - | - | -

Genes: CLOINNGCF_964251295_02645, CLOINNGCF_964251295_02650, CLOINNGCF_964251295_10915, CLOINNGCF_964251295_10940

Subsystem: Phenylalanine, tyrosine and tryptophan biosynthesis